Beta-alanine metabolism in Staphylococcus aureus M1
Subsystem of AGORA2 Staphylococcus aureus M1, a genome-scale metabolic model of Staphylococcus aureus M1, version 2.01. It holds 4 reactions and 3 genes.

- 4-Aminobutanal + H2O + NAD+ => 4-Aminobutanoate + 2 H+ + NADH in the cytosol. Aminobutyraldehyde Dehydrogenase (EC 1.2.1.-, 1.2.1.19, 1.2.1.3), encoded by BN843_RS11440 or BN843_RS10370. Rhea 19108; KEGG R02549; MetaNetX MNXR95191.
- 4-Aminobutanal + H2O + NADP+ <=> 4-Aminobutanoate + 2 H+ + NADPH in the cytosol. 4-Aminobutyraldehyde:nad[c]+ oxidoreductase (EC 1.2.1.3), encoded by BN843_RS10370 or BN843_RS11440. MetaNetX MNXR14923.
- L-aspartate + H+ => beta-alanine + CO2 in the cytosol. Aspartate 1-Decarboxylase (EC 4.1.1.11, 4.1.1.15), encoded by 1305598.3.2572.peg. Rhea 19500; KEGG R00489; MetaNetX MNXR96077.
- beta-Aminopropion aldehyde + H2O + NAD+ => beta-alanine + 2 H+ + NADH in the cytosol. Beta-Aminopropion Aldehyde:NAD+ Oxidoreductase, encoded by BN843_RS10370 or BN843_RS11440. MetaNetX MNXR95891.